One subsystem of AGORA 1.03 Escherichia albertii TW07627, a genome-scale metabolic model of Escherichia albertii TW07627: 3 reactions and 5 genes.

reaction | equation | compartment | EC | gene rule | PMID
Cytochrome Cbb3 oxidase (Ubiquinol) | 4 H+ [cytosol] + 0.5 O2 [cytosol] + Ubiquinol-8 [cytosol] -> H2O [cytosol] + 4 H+ [extracellular space] + Ubiquinone-8 [cytosol] | several | - | 502347.3.peg.2913 and 502347.3.peg.2914 and 502347.3.peg.2915 and 502347.3.peg.2916 | -
Cytochrome oxidase, proton pump (Menaquinol) | 4 H+ [cytosol] + Menaquinol 8 [cytosol] + 0.5 O2 [cytosol] -> H2O [cytosol] + 4 H+ [extracellular space] + Menaquinone 8 [cytosol] | several | - | 502347.3.peg.2913 and 502347.3.peg.2914 and 502347.3.peg.2915 and 502347.3.peg.2916 | -
Inorganic Diphosphatase | H2O + Diphosphate -> H+ + 2 phosphate | cytosol | 3.6.1.1 | g.1841.peg.3641 | -

Subsystem: Oxidative phosphorylation